Gut microbiome atlas model msp_0555: Propanoate metabolism
Organism: [Subdoligranulum] sp. CAG:314 & CIM:MAG 76 (metagenomic species pangenome msp_0555)
9 reactions.
The model file names no subsystems; reactions are grouped by the subsystem or pathway that their identifiers have in BiGG, VMH, KEGG or MetaCyc, so a group may be only a fragment of its pathway.

1. 2-Hydroxybutyrate:NAD+ oxidoreductase (rxn00741), EC 1.1.1.27
   NADH + H+ + 2-Oxobutyrate -> NAD + 2-Hydroxybutyrate  (cytosol)

2. Glycerone-phosphate phospho-lyase (rxn00748), EC 4.2.3.3
   Glycerone-phosphate -> Phosphate + H+ + 2-Oxopropanal  (cytosol)

3. Acetoacetyl-CoA:acetate CoA-transferase (rxn00990), EC 2.8.3.8
   Acetate + Acetoacetyl-CoA <-> Acetyl-CoA + Acetoacetate  (cytosol)

4. Propane-1,2-diol:NAD+ oxidoreductase (rxn01615), EC 1.1.1.77
   NADH + H+ + L-Lactaldehyde -> NAD + 1,2-Propanediol  (cytosol)

5. (2S,3R)-3-Hydroxybutane-1,2,3-tricarboxylate hydro-lyase (rxn03061), EC 4.2.1.99
   Methylisocitrate <-> H2O + cis-2-Methylaconitate  (cytosol)

6. Acetyl-CoA:formate C-acetyltransferase (rxn04794), EC 2.3.1.54
   CoA + 2-Oxobutyrate -> Formate + Propionyl-CoA  (cytosol)

7. acetyl-CoA:phosphate acetyltransferase (rxn00670), EC 2.3.1.8
   Phosphate + H+ + Propionyl-CoA <-> CoA + Propionyl phosphate  (cytosol)

8. ATP:acetate phosphotransferase (rxn00985), EC 2.7.2.1, 2.7.2.15
   ADP + Propionyl phosphate -> ATP + H+ + Propionate  (cytosol)

9. Propanoyl-CoA:(acceptor) 2,3-oxidoreductase (rxn06691), EC 1.3.99.3
   Propionyl-CoA + Electron-transferring flavoprotein <-> Acrylyl-CoA + Reduced electron-transferring flavoprotein  (cytosol)